A KEGG organism pathway
Organism: Bacillus megaterium WSH-002 (Prokaryotes > Bacteria > Bacilli > Priestia)
Derived from the reference map by orthology, which does not show that the pathway is active here.

[Reaction sequence 1]
1) Phosphatidylethanolamine => Phosphatidyl-N-methylethanolamine. S-Adenosyl-L-methionine + Phosphatidylethanolamine <=> S-Adenosyl-L-homocysteine + Phosphatidyl-N-methylethanolamine (R02056, EC 2.1.1.17). Catalysed by phosphatidylethanolamine/phosphatidyl-N-methylethanolamine N-methyltransferase: BMWSH_2036.
2) Phosphatidyl-N-methylethanolamine => Phosphatidyl-N-dimethylethanolamine. S-Adenosyl-L-methionine + Phosphatidyl-N-methylethanolamine <=> S-Adenosyl-L-homocysteine + Phosphatidyl-N-dimethylethanolamine (R03424, EC 2.1.1.71). Catalysed by phosphatidylethanolamine/phosphatidyl-N-methylethanolamine N-methyltransferase: BMWSH_2036.
3) Phosphatidyl-N-dimethylethanolamine => Phosphatidylcholine. S-Adenosyl-L-methionine + Phosphatidyl-N-dimethylethanolamine <=> S-Adenosyl-L-homocysteine + Phosphatidylcholine (R01320, EC 2.1.1.71). Catalysed by phosphatidylethanolamine/phosphatidyl-N-methylethanolamine N-methyltransferase: BMWSH_2036.

[Reaction sequence 2]
1) Phosphatidate => CDP-diacylglycerol. CTP + Phosphatidate <=> Diphosphate + CDP-diacylglycerol (R01799, EC 2.7.7.41). Catalysed by phosphatidate cytidylyltransferase: cdsA (BMWSH_1067).
2) CDP-diacylglycerol => Phosphatidylserine. CDP-diacylglycerol + L-Serine <=> CMP + Phosphatidylserine (R01800, EC 2.7.8.8). Catalysed by CDP-diacylglycerol---serine O-phosphatidyltransferase: pssA2 (BMWSH_2627), pssA (BMWSH_0654).
3) Phosphatidylserine => Phosphatidylethanolamine. Phosphatidylserine <=> Phosphatidylethanolamine + CO2 (R02055, EC 4.1.1.65). Catalysed by phosphatidylserine decarboxylase: psd (BMWSH_0655).

[Further reactions]
1,2-Diacyl-sn-glycerol => Phosphatidate. ATP + 1,2-Diacyl-sn-glycerol <=> ADP + Phosphatidate (R02240, EC 2.7.1.107). Catalysed by diacylglycerol kinase (ATP): yerQ (BMWSH_4936).
sn-Glycero-3-phosphocholine => sn-Glycerol 3-phosphate + Choline. sn-Glycero-3-phosphocholine + H2O <=> Choline + sn-Glycerol 3-phosphate (R01030, EC 3.1.4.46). Catalysed by glycerophosphoryl diester phosphodiesterase: BMWSH_0789, BMWSH_1216, BMWSH_2549, glpQ (BMWSH_4779).
sn-Glycerol 3-phosphate <=> Glycerone phosphate. sn-Glycerol 3-phosphate + NAD+ <=> Glycerone phosphate + NADH + H+ (R00842, EC 1.1.1.94). Catalysed by glycerol-3-phosphate dehydrogenase (NAD(P)+): gpsA (BMWSH_0894).
1-Acyl-sn-glycerol 3-phosphate => Phosphatidate. Phosphatidate + CoA <=> 1-Acyl-sn-glycerol 3-phosphate + Acyl-CoA (R02241, EC 2.3.1.51). Catalysed by 1-acyl-sn-glycerol-3-phosphate acyltransferase: BMWSH_0887, BMWSH_2690.
sn-Glycerol 1-phosphate => Heptaprenylglyceryl phosphate. sn-Glycerol 1-phosphate + all-trans-Heptaprenyl diphosphate <=> Heptaprenylglyceryl phosphate + Diphosphate (R12699, EC 2.5.1.-). Catalysed by heptaprenylglyceryl phosphate synthase: BMWSH_4945.
sn-Glycerol 3-phosphate <=> Glycerone phosphate. sn-Glycerol 3-phosphate + NADP+ <=> Glycerone phosphate + NADPH + H+ (R00844, EC 1.1.1.94). Catalysed by glycerol-3-phosphate dehydrogenase (NAD(P)+): gpsA.
sn-Glycerol 3-phosphate <=> Glycerone phosphate. sn-Glycerol 3-phosphate + FAD <=> Glycerone phosphate + FADH2 (R00848, EC 1.1.5.3). Catalysed by glycerol-3-phosphate dehydrogenase: glpD (BMWSH_4699).
sn-Glycerol 3-phosphate => 1-Acyl-sn-glycerol 3-phosphate. Acyl phosphate + sn-Glycerol 3-phosphate <=> 1-Acyl-sn-glycerol 3-phosphate + Orthophosphate (R12241, EC 2.3.1.275). Catalysed by acyl phosphate:glycerol-3-phosphate acyltransferase: yneS (BMWSH_2658), BMWSH_2406.
Ethanolamine <=> Acetaldehyde. Ethanolamine <=> Acetaldehyde + Ammonia (R00749, EC 4.3.1.7). Catalysed by ethanolamine ammonia-lyase large subunit: BMWSH_2671; ethanolamine ammonia-lyase small subunit: eutC (BMWSH_2672); ethanolamine utilization protein EutA: eutA (BMWSH_2670).
sn-Glycero-3-phosphoethanolamine => Ethanolamine + sn-Glycerol 3-phosphate. sn-Glycero-3-phosphoethanolamine + H2O <=> Ethanolamine + sn-Glycerol 3-phosphate (R01470, EC 3.1.4.46). Catalysed by glycerophosphoryl diester phosphodiesterase: BMWSH_0789, BMWSH_1216, BMWSH_2549, glpQ.
CDP-diacylglycerol => Phosphatidylglycerophosphate. CDP-diacylglycerol + sn-Glycerol 3-phosphate <=> CMP + Phosphatidylglycerophosphate (R01801, EC 2.7.8.5). Catalysed by CDP-diacylglycerol---glycerol-3-phosphate 3-phosphatidyltransferase: pgsA (BMWSH_1105).
Phosphatidylglycerol => Cardiolipin. 2 Phosphatidylglycerol <=> Cardiolipin + Glycerol (R07390, EC 2.7.8.-). Catalysed by cardiolipin synthase A/B: BMWSH_0094, ywiE (BMWSH_3724), BMWSH_2785, cls (BMWSH_4535), ywnE (BMWSH_4761).
Phosphatidylglycerol => Cardiolipin. Phosphatidylglycerol + Phosphatidylethanolamine <=> Cardiolipin + Ethanolamine (R11062, EC 2.7.8.-). Catalysed by cardiolipin synthase C: BMWSH_3002, BMWSH_3153.

[Other genes on the map]
ytpA (BMWSH_0390): Lysophospholipase, alpha-beta hydrolase superfamily [K01048; EC 3.1.1.5]

Name of this pathway: Glycerophospholipid metabolism - Bacillus megaterium WSH-002
KEGG pathway bmh00564
Class: Metabolism > Lipid metabolism

[Modules complete in this genome]
Phosphatidylcholine (PC) biosynthesis, PE => PC (M00091)
Phosphatidylethanolamine (PE) biosynthesis, PA => PS => PE (M00093)
